Lactococcus_lactis_MG1363 (wbryant/incognito): Amino Acid Metabolism
Organism: Lactococcus lactis
51 reactions and 41 genes.

- 3 Methyl 2 oxobutanoate + H + Nicotinamide adenine dinucleotide reduced <=> 2 hydroxy 3 methyl butanoate + NAD+ in the cytoplasm. 2 hydroxy 3 methylbutanoate dehydrogenase, encoded by llmg_1131.
- S 3 Methyl 2 oxopentanoate + H + Nicotinamide adenine dinucleotide reduced <=> 2 hydroxy 3 methyl pentanoate + NAD+ in the cytoplasm. 2 hydroxy 3 methylpentanoate dehydrogenase, encoded by llmg_1131.
- S 3 Methyl 2 oxopentanoate + H => 2_Methylbutanal + CO2 in the cytoplasm. 3 methyl 2 oxopentanoate decarboxylase (EC 4.1.1.72), no gene assigned.
- 2_Methylbutanal + H2O + NAD+ <=> 2 methyl butanoic acid + 2 H + Nicotinamide adenine dinucleotide reduced in the cytoplasm. 2 methylbutanal dehydrogenase acid forming, no gene assigned.
- 2 methyl butanoic acid [cytoplasm] + H [cytoplasm] <=> 2 methyl butanoic acid [extracellular] + H [extracellular]. 2 methylbutanoic acid transport H symport, no gene assigned.
- 2_Methylbutanal [cytoplasm] <=> 2_Methylbutanal [extracellular]. 2 methylbutanal transport, no gene assigned.
- 2_Oxoglutarate [extracellular] + H [extracellular] <=> 2_Oxoglutarate [cytoplasm] + H [cytoplasm]. 2 oxoglutarate transport inout via proton symport, no gene assigned.
- 2_Oxoglutarate + N6 Acetyl LL 2 6 diaminoheptanedioate + H <=> N Acetyl L 2 amino 6 oxopimelate + L_Glutamate in the cytoplasm. acetyldiaminopimelate transaminase, no gene assigned.
- 4 Hydroxy L glutamate + 2_Oxoglutarate <=> D 4 Hydroxy 2 oxoglutarate + L_Glutamate in the cytoplasm. aspartate transaminase, encoded by llmg_2019.
- 2_Oxoglutarate + L_Cysteine + H <=> L_Glutamate + Mercaptopyruvate in the cytoplasm. aspartate transaminase, encoded by llmg_2019.
- 2_Oxoglutarate + L_Tyrosine <=> 3 4 Hydroxyphenyl pyruvate + L_Glutamate in the cytoplasm. aspartate transaminase, encoded by llmg_0066 or llmg_2019.
- 2_Oxoglutarate + L_Tyrosine <=> 3 4 Hydroxyphenyl pyruvate + L_Glutamate in the cytoplasm. tyrosine transaminase (EC 2.6.1.1, 2.6.1.5, 2.6.1.57), encoded by llmg_1298.
- 2_Oxoglutarate + L_Phenylalanine <=> L_Glutamate + Phenylpyruvate in the cytoplasm. aspartate transaminase, encoded by llmg_0066 or llmg_2019.
- ATP + L_Glutamate => ADP + L Glutamate 5 phosphate in the cytoplasm. glutamate 5 kinase (EC 2.7.2.11), encoded by llmg_0885.
- 2_Oxoglutarate + L_Leucine <=> 4 Methyl 2 oxopentanoate + L_Glutamate in the cytoplasm. leucine transaminase (EC 2.6.1.42, 2.6.1.6, 2.6.1.67), encoded by llmg_1181.
- 4 Methyl 2 oxopentanoate + H + Nicotinamide adenine dinucleotide reduced <=> L 2 hydroxyisocaproate + NAD+ in the cytoplasm. L 2 hydroxyisocaproate dehydrogenase, encoded by llmg_1131.
- 4 Methyl 2 oxopentanoate + Coenzyme_A + NAD+ <=> CO2 + Isovaleryl_CoA + Nicotinamide adenine dinucleotide reduced in the cytoplasm. 2 oxoisovalerate dehydrogenase acylating 4 methyl 2 oxopentaoate, encoded by (llmg_0073 and llmg_0074) and llmg_0072 and llmg_0071. Closed in the default model.
- Isovaleryl_CoA + Phosphate => Coenzyme_A + isovaleryl_phosphate in the cytoplasm. isovaleryl coa phosphotransacetylation, encoded by llmg_0763.
- 3 Methyl 2 oxobutanoate + Coenzyme_A + NAD+ => CO2 + Isobutyryl_CoA + Nicotinamide adenine dinucleotide reduced in the cytoplasm. 2 oxoisovalerate dehydrogenase acylating 3 methyl 2 oxobutanoate (EC 1.2.1.25), encoded by (llmg_0073 and llmg_0074) and llmg_0072 and llmg_0071. Closed in the default model.
- Isobutyryl_CoA + Phosphate => Coenzyme_A + isobutyryl_phosphate in the cytoplasm. isobutyryl phosphotransacetylase, encoded by llmg_0763.
- S 3 Methyl 2 oxopentanoate + Coenzyme_A + NAD+ => 2 Methylbutanoyl CoA + CO2 + Nicotinamide adenine dinucleotide reduced in the cytoplasm. 2 oxoisovalerate dehydrogenase acylating 3 methyl 2 oxopentanoate (EC 1.2.1, 1.2.1.25), encoded by (llmg_0073 and llmg_0074) and llmg_0072 and llmg_0071. Closed in the default model.
- 2 Methylbutanoyl CoA + Phosphate => 2 methylbutanoyl p + Coenzyme_A in the cytoplasm. 2 oxobutanoyl coa phosphotransacetylation, encoded by llmg_0763.
- 2 methylbutanoyl p + ADP => 2 methyl butanoic acid + ATP in the cytoplasm. 2 methylbutanoyl p acyl kinase, encoded by llmg_2288 or llmg_2289.
- ADP + isobutyryl_phosphate => 2 methylpropanoic acid + ATP in the cytoplasm. isobutyryl p acyl kinase, encoded by llmg_2288 or llmg_2289.
- 2 methylpropanoic acid [cytoplasm] + H [cytoplasm] <=> 2 methylpropanoic acid [extracellular] + H [extracellular]. 2 methylpropanoic acid transport H symport, no gene assigned.
- ADP + isovaleryl_phosphate => 3 methylbutanoic acid + ATP in the cytoplasm. isovaleryl p acyl kinase, encoded by llmg_2288 or llmg_2289.
- H + Phenylpyruvate => CO2 + Phenylacetaldehyde in the cytoplasm. Phenylpyruvate decarboxylase, encoded by llmg_2197.
- O2 + Phenylpyruvate => Benzaldehyde + H + Oxalate in the cytoplasm. phenylpyruvate oxidation chemical, no gene assigned.
- L_Alanine [extracellular] + H [extracellular] <=> L_Alanine [cytoplasm] + H [cytoplasm]. L alanine transport inout via proton symport, encoded by llmg_0375 or llmg_0376.
- Chorismate + L_Glutamine => Anthranilate + L_Glutamate + H + Pyruvate in the cytoplasm. anthranilate synthase, encoded by llmg_1030 and llmg_1031.
- Anthranilate + 5 Phospho alpha D ribose 1 diphosphate => Diphosphate + N 5 Phospho D ribosyl anthranilate in the cytoplasm. anthranilate phosphoribosyltransferase (EC 2.4.2.18), encoded by llmg_1032.
- N 5 Phospho D ribosyl anthranilate <=> 1 2 Carboxyphenylamino 1 deoxy D ribulose 5 phosphate in the cytoplasm. phosphoribosylanthranilate isomerase (EC 5.3.1.24), encoded by llmg_1039.
- 1 2 Carboxyphenylamino 1 deoxy D ribulose 5 phosphate + H => C 3 Indolyl glycerol 3 phosphate + CO2 + H2O in the cytoplasm. indole 3 glycerol phosphate synthase (EC 4.1.1.48), encoded by llmg_1038.
- C 3 Indolyl glycerol 3 phosphate + L_Serine => Glyceraldehyde 3 phosphate + H2O + L_Tryptophan in the cytoplasm. tryptophan synthase indoleglycerol phosphate (EC 4.2.1.20), encoded by llmg_1041 and llmg_1042.
- ATP + tRNA Trp + L_Tryptophan => AMP + H + Diphosphate + L Tryptophanyl tRNA Trp in the cytoplasm. Tryptophanyl tRNA synthetase (EC 6.1.1.2), encoded by llmg_0079.
- L_Aspartate + ATP + tRNA Asp => AMP + L Aspartyl tRNA Asp + H + Diphosphate in the cytoplasm. Aspartyl tRNA synthetase (EC 6.1.1.12, 6.1.1.23), encoded by llmg_2215.
- Chorismate => Prephenate in the cytoplasm. chorismate mutase (EC 5.4.99.5), encoded by llmg_2481.
- 2 Dehydro 3 deoxy D arabino heptonate 7 phosphate => 3_Dehydroquinate + Phosphate in the cytoplasm. 3 dehydroquinate synthase (EC 4.2.3.4), encoded by llmg_1938.
- D erythro 1 Imidazol 4 yl glycerol 3 phosphate + H => H2O + 3 Imidazol 4 yl 2 oxopropyl phosphate in the cytoplasm. imidazoleglycerol phosphate dehydratase (EC 4.2.1.19), encoded by llmg_1294.
- ATP + L_Leucine + tRNA Leu => AMP + H + L Leucyl tRNA Leu + Diphosphate in the cytoplasm. Leucyl tRNA synthetase (EC 6.1.1.4), encoded by llmg_1741.
- O Acetyl L homoserine + Hydrogen_sulfide <=> Acetate + H + L_Homocysteine in the cytoplasm. O Acetyl L homoserine acetate lyase adding methanethiol, encoded by llmg_0091.
- ATP + H2O + L_Methionine => S Adenosyl L methionine + Phosphate + Diphosphate in the cytoplasm. methionine adenosyltransferase (EC 2.5.1.6), encoded by llmg_2160.
- H2O + S Ribosyl L homocysteine => L_Homocysteine + D_Ribose in the cytoplasm. ribosylhomocysteinase, no gene assigned.
- L_Serine => Ammonium + Pyruvate in the cytoplasm. L serine deaminase (EC 4.3.1.15, 4.3.1.17, 4.3.1.19), encoded by llmg_1732 and llmg_1733.
- ATP + Shikimate => ADP + H + Shikimate 5 phosphate in the cytoplasm. shikimate kinase (EC 2.7.1.71), encoded by llmg_1925.
- H2O + O Phospho L homoserine => Phosphate + L_Threonine in the cytoplasm. threonine synthase (EC 4.2.3.1), encoded by llmg_2387.
- L_Threonine <=> Acetaldehyde + Glycine in the cytoplasm. threonine aldolase (EC 4.1.2.48, 4.1.2.5), encoded by llmg_0563.
- L_Threonine => 2_Oxobutanoate + Ammonium in the cytoplasm. L threonine deaminase (EC 4.3.1.19), encoded by llmg_1278 or llmg_1279 or llmg_1276.
- ATP + L_Threonine + tRNA Thr => AMP + H + Diphosphate + L Threonyl tRNA Thr in the cytoplasm. Threonyl tRNA synthetase (EC 6.1.1.3), encoded by llmg_2169.
- Indole + L_Serine => H2O + L_Tryptophan in the cytoplasm. tryptophan synthase indole (EC 4.2.1.122, 4.2.1.20), encoded by llmg_1041 and llmg_1042.
- ATP + tRNA Tyr + L_Tyrosine => AMP + H + Diphosphate + L Tyrosyl tRNA Tyr in the cytoplasm. Tyrosyl tRNA synthetase (EC 6.1.1.1), encoded by llmg_0401.

Genes: llmg_1131, llmg_2288, llmg_2289, llmg_0375, llmg_0376, llmg_1032, llmg_1030, llmg_1031, llmg_2019, llmg_0066, llmg_2215, llmg_2481, llmg_1938, llmg_0885, llmg_1294, llmg_1038, llmg_1181, llmg_1741, llmg_0091, llmg_2160, llmg_0073, llmg_0074, llmg_0072, llmg_0071, llmg_2197, llmg_1039, llmg_0763, llmg_1732, llmg_1733, llmg_1925, llmg_0563, llmg_1278, llmg_1279, llmg_1276, llmg_2387, llmg_2169, llmg_1041, llmg_1042, llmg_0079, llmg_1298, llmg_0401